Cardiolipin Biosynthesis CL(a-15:0/16:0/17:0/a-17:0) (SMP0685283)

Organism: Rattus norvegicus
Category: Metabolite Pathway / Metabolic
Propagated by homology from SMP0234910

Summary:
Cardiolipin (CL) is an important component of the inner mitochondrial membrane where it constitutes about 20% of the total lipid composition. It is essential for the optimal function of numerous enzymes that are involved in mitochondrial energy metabolism (Wikipedia). Cardiolipin biosynthesis occurs mainly in the mitochondria, but there also exists an alternative synthesis route for CDP-diacylglycerol that takes place in the endoplasmic reticulum. This second route may supplement this pathway. All membrane-localized enzymes are coloured dark green in the image. First, dihydroxyacetone phosphate (or glycerone phosphate) from glycolysis is used by the cytosolic enzyme glycerol-3-phosphate dehydrogenase [NAD(+)] to synthesize sn-glycerol 3-phosphate. Second, the mitochondrial outer membrane enzyme glycerol-3-phosphate acyltransferase esterifies an acyl-group to the sn-1 position of sn-glycerol 3-phosphate to form 1-acyl-sn-glycerol 3-phosphate (lysophosphatidic acid or LPA). Third, the enzyme 1-acyl-sn-glycerol-3-phosphate acyltransferase converts LPA into phosphatidic acid (PA or 1,2-diacyl-sn-glycerol 3-phosphate) by esterifying an acyl-group to the sn-2 position of the glycerol backbone. PA is then transferred to the inner mitochondrial membrane to continue cardiolipin synthesis. Fourth, magnesium-dependent phosphatidate cytidylyltransferase catalyzes the conversion of PA into CDP-diacylglycerol. Fifth, CDP-diacylglycerol--glycerol-3-phosphate 3-phosphatidyltransferase synthesizes phosphatidylglycerophosphate (PGP). Sixth, phosphatidylglycerophosphatase and protein-tyrosine phosphatase dephosphorylates PGP to form phosphatidylglycerol (PG). Last, cardiolipin synthase catalyzes the synthesis of cardiolipin by transferring a phosphatidyl group from a second CDP-diacylglycerol to PG. It requires a divalent metal cation cofactor.

References:
PMID 15057822, PMID 22673903, PMID 15489334, PMID 15632090